A KEGG organism pathway
Organism: Acidovorax sp. DW039 (Prokaryotes > Bacteria > Betaproteobacteria > Acidovorax)
The steps and any description are KEGG's general ones. This genome's genes are matched to them by orthology.

Reaction sequence 1 (genes listed for only part of it):
1. Pyruvate => (R)-2-Methylmalate. Reaction R07399. No gene is listed for this step.
2. (R)-2-Methylmalate <=> 2-Methylmaleate. (R)-2-Methylmalate <=> 2-Methylmaleate + H2O (R03896, EC 4.2.1.35). Catalysed by 3-isopropylmalate/(R)-2-methylmalate dehydratase large subunit: leuC (ACDW_33180); 3-isopropylmalate/(R)-2-methylmalate dehydratase small subunit: leuD (ACDW_33200).
3. 2-Methylmaleate <=> D-erythro-3-Methylmalate. 2-Methylmaleate + H2O <=> D-erythro-3-Methylmalate (R03898, EC 4.2.1.35). Catalysed by 3-isopropylmalate/(R)-2-methylmalate dehydratase large subunit: leuC; 3-isopropylmalate/(R)-2-methylmalate dehydratase small subunit: leuD.
4. D-erythro-3-Methylmalate <=> 2-Oxobutanoate. 2-Oxobutanoate + CO2 + NADH + H+ <=> D-erythro-3-Methylmalate + NAD+ (R00994, EC 1.1.1.85). Catalysed by 3-isopropylmalate dehydrogenase: leuB (ACDW_33210).

Further reactions:
- Pyruvate => Parapyruvate. Parapyruvate <=> 2 Pyruvate (R00008, EC 4.1.3.17). Catalysed by 4-hydroxy-4-methyl-2-oxoglutarate aldolase: ACDW_35270, ligK (ACDW_40110), ACDW_45210.
- Pyruvate => (S)-2-Acetolactate. (S)-2-Acetolactate + CO2 <=> 2 Pyruvate (R00226, EC 2.2.1.6). Catalysed by acetolactate synthase I/II/III large subunit: ACDW_25670, ACDW_33780, ACDW_44230; acetolactate synthase I/III small subunit: ilvN (ACDW_25660).
- Itaconate <=> Itaconyl-CoA. ATP + Itaconate + CoA <=> ADP + Orthophosphate + Itaconyl-CoA (R02404, EC 6.2.1.5). Catalysed by succinyl-CoA synthetase alpha subunit: sucD (ACDW_42460); succinyl-CoA synthetase beta subunit: sucC (ACDW_42470).

Name of this pathway: C5-Branched dibasic acid metabolism - Acidovorax sp. DW039
KEGG pathway aciq00660
Class: Metabolism > Carbohydrate metabolism
